Pathway: Fatty acid metabolism - Anaerotignum sp. MB30-C6
KEGG pathway anv01212
Organism: Anaerotignum sp. MB30-C6 (Prokaryotes > Bacteria > Clostridia > Anaerotignum)
Genes are placed on KEGG's reference pathway by orthology. The organism may not use every step.
Class: Pathway map

Fatty acid biosynthesis, elongation (module M00083, complete in this genome):
1) Acetyl-[acyl-carrier protein] + Malonyl-[acyl-carrier protein] => Acetoacetyl-[acp]. Acetyl-[acyl-carrier protein] + Malonyl-[acyl-carrier protein] <=> Acetoacetyl-[acp] + CO2 + Acyl-carrier protein (R04355, EC 2.3.1.179). Catalysed by 3-oxoacyl-[acyl-carrier-protein] synthase II: fabF (RBQ60_11710).
2) Acetoacetyl-[acp] => (3R)-3-Hydroxybutanoyl-[acyl-carrier protein]. (3R)-3-Hydroxybutanoyl-[acyl-carrier protein] + NADP+ <=> Acetoacetyl-[acp] + NADPH + H+ (R04533, EC 1.1.1.100). Catalysed by 3-oxoacyl-[acyl-carrier protein] reductase: RBQ60_11320, fabG (RBQ60_11715).
3) (3R)-3-Hydroxybutanoyl-[acyl-carrier protein] => But-2-enoyl-[acyl-carrier protein]. (3R)-3-Hydroxybutanoyl-[acyl-carrier protein] <=> But-2-enoyl-[acyl-carrier protein] + H2O (R04428, EC 4.2.1.59). Catalysed by 3-hydroxyacyl-[acyl-carrier-protein] dehydratase: fabZ (RBQ60_11700).
4) But-2-enoyl-[acyl-carrier protein] => Butyryl-[acp]. Butyryl-[acp] + NAD+ <=> But-2-enoyl-[acyl-carrier protein] + NADH + H+ (R04429, EC 1.3.1.9). Catalysed by enoyl-[acyl-carrier protein] reductase II: RBQ60_11725.
5) Butyryl-[acp] + Malonyl-[acyl-carrier protein] => 3-Oxohexanoyl-[acp]. Butyryl-[acp] + Malonyl-[acyl-carrier protein] <=> 3-Oxohexanoyl-[acp] + CO2 + Acyl-carrier protein (R04952, EC 2.3.1.179). Catalysed by 3-oxoacyl-[acyl-carrier-protein] synthase II: fabF.
6) 3-Oxohexanoyl-[acp] => (3R)-3-Hydroxyhexanoyl-[acyl-carrier protein]. (3R)-3-Hydroxyhexanoyl-[acyl-carrier protein] + NADP+ <=> 3-Oxohexanoyl-[acp] + NADPH + H+ (R04953, EC 1.1.1.100). Catalysed by 3-oxoacyl-[acyl-carrier protein] reductase: RBQ60_11320, fabG.
7) (3R)-3-Hydroxyhexanoyl-[acyl-carrier protein] => trans-Hex-2-enoyl-[acp]. (3R)-3-Hydroxyhexanoyl-[acyl-carrier protein] <=> trans-Hex-2-enoyl-[acp] + H2O (R04954, EC 4.2.1.59). Catalysed by 3-hydroxyacyl-[acyl-carrier-protein] dehydratase: fabZ.
8) trans-Hex-2-enoyl-[acp] => Hexanoyl-[acp]. Hexanoyl-[acp] + NAD+ <=> trans-Hex-2-enoyl-[acp] + NADH + H+ (R04955, EC 1.3.1.9). Catalysed by enoyl-[acyl-carrier protein] reductase II: RBQ60_11725.
9) Hexanoyl-[acp] + Malonyl-[acyl-carrier protein] => 3-Oxooctanoyl-[acp]. Hexanoyl-[acp] + Malonyl-[acyl-carrier protein] <=> 3-Oxooctanoyl-[acp] + CO2 + Acyl-carrier protein (R04957, EC 2.3.1.179). Catalysed by 3-oxoacyl-[acyl-carrier-protein] synthase II: fabF.
10) 3-Oxooctanoyl-[acp] => (3R)-3-Hydroxyoctanoyl-[acyl-carrier protein]. (3R)-3-Hydroxyoctanoyl-[acyl-carrier protein] + NADP+ <=> 3-Oxooctanoyl-[acp] + NADPH + H+ (R04536, EC 1.1.1.100). Catalysed by 3-oxoacyl-[acyl-carrier protein] reductase: RBQ60_11320, fabG.
11) (3R)-3-Hydroxyoctanoyl-[acyl-carrier protein] => trans-Oct-2-enoyl-[acp]. (3R)-3-Hydroxyoctanoyl-[acyl-carrier protein] <=> trans-Oct-2-enoyl-[acp] + H2O (R04537, EC 4.2.1.59). Catalysed by 3-hydroxyacyl-[acyl-carrier-protein] dehydratase: fabZ.
12) trans-Oct-2-enoyl-[acp] => Octanoyl-[acp]. Octanoyl-[acp] + NAD+ <=> trans-Oct-2-enoyl-[acp] + NADH + H+ (R04958, EC 1.3.1.9). Catalysed by enoyl-[acyl-carrier protein] reductase II: RBQ60_11725.
13) Octanoyl-[acp] + Malonyl-[acyl-carrier protein] => 3-Oxodecanoyl-[acp]. Octanoyl-[acp] + Malonyl-[acyl-carrier protein] <=> 3-Oxodecanoyl-[acp] + CO2 + Acyl-carrier protein (R04960, EC 2.3.1.179). Catalysed by 3-oxoacyl-[acyl-carrier-protein] synthase II: fabF.
14) 3-Oxodecanoyl-[acp] => (3R)-3-Hydroxydecanoyl-[acyl-carrier protein]. (3R)-3-Hydroxydecanoyl-[acyl-carrier protein] + NADP+ <=> 3-Oxodecanoyl-[acp] + NADPH (R04534, EC 1.1.1.100). Catalysed by 3-oxoacyl-[acyl-carrier protein] reductase: RBQ60_11320, fabG.
15) (3R)-3-Hydroxydecanoyl-[acyl-carrier protein] => trans-Dec-2-enoyl-[acp]. (3R)-3-Hydroxydecanoyl-[acyl-carrier protein] <=> trans-Dec-2-enoyl-[acp] + H2O (R04535, EC 4.2.1.59). Catalysed by 3-hydroxyacyl-[acyl-carrier-protein] dehydratase: fabZ.
16) trans-Dec-2-enoyl-[acp] => Decanoyl-[acp]. Decanoyl-[acp] + NAD+ <=> trans-Dec-2-enoyl-[acp] + NADH + H+ (R04961, EC 1.3.1.9). Catalysed by enoyl-[acyl-carrier protein] reductase II: RBQ60_11725.
17) Decanoyl-[acp] + Malonyl-[acyl-carrier protein] => 3-Oxododecanoyl-[acp]. Decanoyl-[acp] + Malonyl-[acyl-carrier protein] <=> 3-Oxododecanoyl-[acp] + CO2 + Acyl-carrier protein (R04963, EC 2.3.1.179). Catalysed by 3-oxoacyl-[acyl-carrier-protein] synthase II: fabF.
18) 3-Oxododecanoyl-[acp] => (3R)-3-Hydroxydodecanoyl-[acyl-carrier protein]. (3R)-3-Hydroxydodecanoyl-[acyl-carrier protein] + NADP+ <=> 3-Oxododecanoyl-[acp] + NADPH + H+ (R04964, EC 1.1.1.100). Catalysed by 3-oxoacyl-[acyl-carrier protein] reductase: RBQ60_11320, fabG.
19) (3R)-3-Hydroxydodecanoyl-[acyl-carrier protein] => trans-Dodec-2-enoyl-[acp]. (3R)-3-Hydroxydodecanoyl-[acyl-carrier protein] <=> trans-Dodec-2-enoyl-[acp] + H2O (R04965, EC 4.2.1.59). Catalysed by 3-hydroxyacyl-[acyl-carrier-protein] dehydratase: fabZ.
20) trans-Dodec-2-enoyl-[acp] => Dodecanoyl-[acyl-carrier protein]. Dodecanoyl-[acyl-carrier protein] + NAD+ <=> trans-Dodec-2-enoyl-[acp] + NADH + H+ (R04724, EC 1.3.1.9). Catalysed by enoyl-[acyl-carrier protein] reductase II: RBQ60_11725.
21) Dodecanoyl-[acyl-carrier protein] + Malonyl-[acyl-carrier protein] => 3-Oxotetradecanoyl-[acp]. Dodecanoyl-[acyl-carrier protein] + Malonyl-[acyl-carrier protein] <=> 3-Oxotetradecanoyl-[acp] + CO2 + Acyl-carrier protein (R04726, EC 2.3.1.179). Catalysed by 3-oxoacyl-[acyl-carrier-protein] synthase II: fabF.
22) 3-Oxotetradecanoyl-[acp] => (3R)-3-Hydroxytetradecanoyl-[acyl-carrier protein]. (3R)-3-Hydroxytetradecanoyl-[acyl-carrier protein] + NADP+ <=> 3-Oxotetradecanoyl-[acp] + NADPH + H+ (R04566, EC 1.1.1.100). Catalysed by 3-oxoacyl-[acyl-carrier protein] reductase: RBQ60_11320, fabG.
23) (3R)-3-Hydroxytetradecanoyl-[acyl-carrier protein] => trans-Tetradec-2-enoyl-[acp]. (3R)-3-Hydroxytetradecanoyl-[acyl-carrier protein] <=> trans-Tetradec-2-enoyl-[acp] + H2O (R04568, EC 4.2.1.59). Catalysed by 3-hydroxyacyl-[acyl-carrier-protein] dehydratase: fabZ.
24) trans-Tetradec-2-enoyl-[acp] => Tetradecanoyl-[acp]. Tetradecanoyl-[acp] + NAD+ <=> trans-Tetradec-2-enoyl-[acp] + NADH + H+ (R04966, EC 1.3.1.9). Catalysed by enoyl-[acyl-carrier protein] reductase II: RBQ60_11725.
25) Tetradecanoyl-[acp] + Malonyl-[acyl-carrier protein] => 3-Oxohexadecanoyl-[acp]. Tetradecanoyl-[acp] + Malonyl-[acyl-carrier protein] <=> 3-Oxohexadecanoyl-[acp] + CO2 + Acyl-carrier protein (R04968, EC 2.3.1.179). Catalysed by 3-oxoacyl-[acyl-carrier-protein] synthase II: fabF.
26) 3-Oxohexadecanoyl-[acp] => (3R)-3-Hydroxypalmitoyl-[acyl-carrier protein]. (3R)-3-Hydroxypalmitoyl-[acyl-carrier protein] + NADP+ <=> 3-Oxohexadecanoyl-[acp] + NADPH + H+ (R04543, EC 1.1.1.100). Catalysed by 3-oxoacyl-[acyl-carrier protein] reductase: RBQ60_11320, fabG.
27) (3R)-3-Hydroxypalmitoyl-[acyl-carrier protein] => trans-Hexadec-2-enoyl-[acp]. (3R)-3-Hydroxypalmitoyl-[acyl-carrier protein] <=> trans-Hexadec-2-enoyl-[acp] + H2O (R04544, EC 4.2.1.59). Catalysed by 3-hydroxyacyl-[acyl-carrier-protein] dehydratase: fabZ.
28) trans-Hexadec-2-enoyl-[acp] => Hexadecanoyl-[acp]. Hexadecanoyl-[acp] + NAD+ <=> trans-Hexadec-2-enoyl-[acp] + NADH + H+ (R04969, EC 1.3.1.9). Catalysed by enoyl-[acyl-carrier protein] reductase II: RBQ60_11725.

Fatty acid biosynthesis, initiation (module M00082, partly present):
1) Acetyl-CoA => Malonyl-CoA. ATP + Acetyl-CoA + HCO3- <=> ADP + Orthophosphate + Malonyl-CoA (R00742, EC 6.4.1.2). Catalysed by acetyl-CoA carboxylase, biotin carboxylase subunit: RBQ60_11695; acetyl-CoA carboxylase biotin carboxyl carrier protein: accB (RBQ60_11705).
2) Malonyl-CoA => Malonyl-[acyl-carrier protein]. Malonyl-CoA + Acyl-carrier protein <=> CoA + Malonyl-[acyl-carrier protein] (R01626, EC 2.3.1.39). Catalysed by [acyl-carrier-protein] S-malonyltransferase: RBQ60_11720.
3) From the substrate of step 1: Acetyl-CoA => Acetyl-[acyl-carrier protein]. Reaction R01624. No gene is listed for this step.
4) Acetyl-[acyl-carrier protein] + Malonyl-[acyl-carrier protein] => Acetoacetyl-[acp]. Reaction R04355 (fabF), as in step 1 of module M00083.
  Alternative to steps 3-4: Acetyl-CoA + Malonyl-[acyl-carrier protein] => Acetoacetyl-[acp]. Acetyl-CoA + Malonyl-[acyl-carrier protein] <=> Acetoacetyl-[acp] + CoA + CO2 (R10707, EC 2.3.1.180). Catalysed by 3-oxoacyl-[acyl-carrier-protein] synthase III: RBQ60_11735.

Further reactions:
  Hexanoyl-CoA => trans-Hex-2-enoyl-CoA. Hexanoyl-CoA + FAD <=> trans-Hex-2-enoyl-CoA + FADH2 (R04751, EC 1.3.8.1). Catalysed by butyryl-CoA dehydrogenase: RBQ60_12715, RBQ60_13815.
  Butanoyl-CoA <=> Crotonoyl-CoA. Butanoyl-CoA + FAD <=> FADH2 + Crotonoyl-CoA (R01175, EC 1.3.8.1). Catalysed by butyryl-CoA dehydrogenase: RBQ60_12715, RBQ60_13815.
  Hexadecanoyl-[acp] => 3-Oxostearoyl-[acp]. Hexadecanoyl-[acp] + Malonyl-[acyl-carrier protein] <=> 3-Oxostearoyl-[acp] + Acyl-carrier protein + CO2 (R07762, EC 2.3.1.179). Catalysed by 3-oxoacyl-[acyl-carrier-protein] synthase II: fabF.
  3-Oxostearoyl-[acp] => (3R)-3-Hydroxyoctadecanoyl-[acyl-carrier protein]. 3-Oxostearoyl-[acp] + NADPH + H+ <=> (3R)-3-Hydroxyoctadecanoyl-[acyl-carrier protein] + NADP+ (R07763, EC 1.1.1.100). Catalysed by 3-oxoacyl-[acyl-carrier protein] reductase: RBQ60_11320, fabG.
  (3R)-3-Hydroxyoctadecanoyl-[acyl-carrier protein] => (2E)-Octadecenoyl-[acp]. (3R)-3-Hydroxyoctadecanoyl-[acyl-carrier protein] <=> (2E)-Octadecenoyl-[acp] + H2O (R07764, EC 2.3.1.-, 4.2.1.-). Catalysed by 3-hydroxyacyl-[acyl-carrier-protein] dehydratase: fabZ.
  (2E)-Octadecenoyl-[acp] => Octadecanoyl-[acyl-carrier protein]. (2E)-Octadecenoyl-[acp] + NADH + H+ <=> Octadecanoyl-[acyl-carrier protein] + NAD+ (R07765, EC 1.3.1.9). Catalysed by enoyl-[acyl-carrier protein] reductase II: RBQ60_11725.

Modules complete in this genome:
  Fatty acid biosynthesis, elongation (M00083)
